One subsystem of blankName (QuantitativeBiology/ai-hackathon-humangem), a genome-scale metabolic model of Homo sapiens: 11 reactions and 7 genes.

1. pyridoxal-5'-phosphate phosphohydrolase, EC 3.1.3.74
   H2O + pyridoxal-phosphate → Pi + pyridoxal  (cytosol)
   Genes: SH3BP1 or PHOSPHO2 or KLHL23 or PDXP
   Evidence: PMID 1322411, 14522954
   Rhea 20533; KEGG R00173; MetaNetX MNXR103368

2. ATP:pyridoxal 5'-phosphotransferase, EC 2.7.1.35
   ATP + pyridoxal → ADP + H+ + pyridoxal-phosphate  (cytosol)
   Genes: PDXK
   Evidence: PMID 6088736
   Rhea 10224; KEGG R00174; MetaNetX MNXR103361

3. pyridoxine:oxygen oxidoreductase (deaminating), EC 1.1.3.12, 1.4.3.5
   H2O2 + pyridoxal ⇌ O2 + pyridoxine  (cytosol)
   Genes: PNPO
   Evidence: PMID 6088736, 9601034
   Rhea 15036, 15033; KEGG R01711; MetaNetX MNXR103363

4. ATP:pyridoxine 5'-phosphotransferase, EC 2.7.1.35
   ATP + pyridoxine → ADP + H+ + pyridoxine-phosphate  (cytosol)
   Genes: PDXK
   Evidence: PMID 6088736
   Rhea 25108; KEGG R01909; MetaNetX MNXR103362

5. pyridoxine 5'-phosphate:oxygen oxidoreductase, EC 1.4.3.5
   O2 + pyridoxine-phosphate → H2O2 + pyridoxal-phosphate  (cytosol)
   Genes: PNPO
   Evidence: PMID 6088736, 9601034
   Rhea 15149; KEGG R00278; MetaNetX MNXR102438

6. pyridoxine-5'-phosphate phosphohydrolase, EC 3.1.3.74
   H2O + pyridoxine-phosphate → Pi + pyridoxine  (cytosol)
   Genes: PHOSPHO2 or PDXP
   Rhea 25112; KEGG R01911; MetaNetX MNXR102440

7. pyridoxal:oxygen 4-oxidoreductase, EC 1.2.3.1
   H2O + O2 + pyridoxal → 4-pyridoxate + H2O2  (cytosol)
   Genes: AOX1
   Rhea 23724; KEGG R01709; MetaNetX MNXR103360, MNXR107137

8. ATP:pyridoxal 5'-phosphotransferase, EC 2.7.1.35
   ATP + pyridoxamine → ADP + H+ + pyridoxamine-phosphate  (cytosol)
   Genes: PDXK
   Evidence: PMID 6088736
   Rhea 25104; KEGG R02493; MetaNetX MNXR103357

9. pyridoxamine-5'-phosphate:oxygen oxidoreductase (deaminating), EC 1.4.3.5
   H2O + O2 + pyridoxamine-phosphate → H+ + H2O2 + NH3 + pyridoxal-phosphate  (cytosol)
   Genes: PNPO
   Evidence: PMID 6088736, 9601034
   Rhea 15817; KEGG R00277; MetaNetX MNXR103355

10. pyridoxamine-5'-phosphate phosphohydrolase, EC 3.1.3.74
   H2O + pyridoxamine-phosphate → Pi + pyridoxamine  (cytosol)
   Genes: PHOSPHO2 or PDXP
   Rhea 25135; KEGG R02494; MetaNetX MNXR100763

11. pyridoxamine:oxygen oxidoreductase (deaminating), EC 1.4.3.5
   H2O + O2 + pyridoxamine → H+ + H2O2 + NH3 + pyridoxal  (cytosol)
   Genes: PNPO
   Evidence: PMID 6088736, 9601034
   Rhea 30775; KEGG R01710; MetaNetX MNXR103367

Subsystem: Vitamin B6 metabolism